Lactobacillus rhamnosus strain AMC143 (Tjmoutinho/Lactobacillus): Phenylalanine metabolism
Organism: Lacticaseibacillus rhamnosus
3 reactions and 6 genes.
The model file names no subsystems; reactions are grouped by the subsystem or pathway that their identifiers have in BiGG, VMH, KEGG or MetaCyc, so a group may be only a fragment of its pathway.

- H2O + H+ + 2-Phenylacetamide <-> NH3 + PACT in the cytosol. 2-phenylacetamide amidohydrolase (EC 3.5.1.4), encoded by 47715_._245_._peg_._595.
- NAD + CoA + Acetaldehyde <-> NADH + Acetyl-CoA + H+ in the cytosol. acetaldehyde:NAD+ oxidoreductase (CoA-acetylating) (EC 1.2.1.10), encoded by 47715_._245_._peg_._1414.
- 2-Oxoglutarate + L-Phenylalanine <-> L-Glutamate + Phenylpyruvate in the cytosol. L-Phenylalanine:2-oxoglutarate aminotransferase (EC 2.6.1.1, 2.6.1.5, 2.6.1.57), encoded by (47715_._245_._peg_._1987 or 47715_._245_._peg_._3391) or (47715_._245_._peg_._1201 or 47715_._245_._peg_._1215).